Arginine and proline metabolism in Gardnerella vaginalis
Subsystem of 2702.103 (emmamglass/Gardnerella_Pangenome), a genome-scale metabolic model of Gardnerella vaginalis. It holds 16 reactions and 12 genes.
The model file names no subsystems; reactions are grouped by the subsystem or pathway that their identifiers have in BiGG, VMH, KEGG or MetaCyc, so a group may be only a fragment of its pathway.
Gene identifiers with a prefix, such as lagg:B0E33_10030, appear to be sequence matches in KEGG and can belong to other species.

1. 4-Guanidinobutanamide amidohydrolase, EC 3.5.1.4
   4-Guanidinobutanamide + H2O -> 4-Guanidinobutanoate + NH3  (cytosol)
   Genes: lagg:B0E33_10030

2. HPROa, EC 1.5.1.2
   trans-4-Hydroxy-L-proline + NAD <-> 3-Hydroxy-L-1-pyrroline-5-carboxylate + NADH + 2 H+  (cytosol)
   Genes: gvg:HMPREF0421_20704

3. L-hydroxyproline dehydrogenase (NADP), EC 1.5.1.2
   NADP + trans-4-Hydroxy-L-proline <-> NADPH + 2 H+ + 3-Hydroxy-L-1-pyrroline-5-carboxylate  (cytosol)
   Genes: gvg:HMPREF0421_20704

4. rxn05124, EC 1.4.3.-, 1.4.3.M3
   gamma-L-Glutamylputrescine + H2O + O2 -> gamma-glutamyl-gamma-butyraldehyde + H2O2 + NH3  (cytosol)
   Genes: bac:BamMC406_5161

5. L-erythro-4-Hydroxyglutamate:2-oxoglutarate aminotransferase, EC 2.6.1.1, 2.6.1.23
   (2S,4R)-2-amino-4-hydroxypentanedioate + 2-Oxoglutarate <-> (2R)-2-hydroxy-4-oxopentanedioate + L-Glutamate  (cytosol)
   Genes: gvg:HMPREF0421_20325

6. Amino-Acid N-Acetyltransferase, EC 2.3.1.1
   Acetyl-CoA + L-Glutamate -> N-Acetyl-L-glutamate + CoA + H+  (cytosol)
   Genes: cig:E7741_00380

7. ATP-L-glutamate 5-phosphotransferase, EC 2.7.2.11
   ATP + L-Glutamate <-> ADP + L-Glutamyl 5-phosphate  (cytosol)
   Genes: gvh:HMPREF9231_1231

8. Glutamate-5-Semialdehyde Dehydrogenase, Glyoxysome, EC 1.2.1.41
   L-Glutamyl 5-phosphate + NADPH + H+ -> L-Glutamate5-semialdehyde + NADP + Phosphate  (cytosol)
   Genes: gvh:HMPREF9231_0705

9. L-Arginine amidinohydrolase, EC 3.5.3.1
   L-Arginine + H2O <-> Ornithine + Urea  (cytosol)

10. Ornithine Decarboxylase, EC 4.1.1.17
   Ornithine + H+ -> Putrescine + CO2  (cytosol)
   Genes: nsh:GXM_10276

11. Acetyl-Coa:Putrescine N-Acetyltransferase, EC 2.3.1.57
   Acetyl-CoA + Putrescine -> N-Acetylputrescine + CoA + H+  (cytosol)
   Genes: frf:LO80_03075

12. L-Ornithine Ammonia-Lyase (Cyclizing; L-Proline-Forming), EC 4.3.1.12
   Ornithine -> L-Proline + NH3  (cytosol)
   Genes: car:cauri_1343

13. Proline Racemase, EC 5.1.1.4
   L-Proline -> D-Proline  (cytosol)
   Genes: hdi:HDIA_0807

14. 1-pyrroline-5-carboxylate reductase, EC 1.5.1.2
   NADP + L-Proline <-> 1-Pyrroline-5-carboxylate + NADPH + 2 H+  (cytosol)
   Genes: gvg:HMPREF0421_20704

15. 1-pyrroline-5-carboxylate reductase, EC 1.5.1.2
   NAD + L-Proline <-> NADH + 2 H+ + 1-Pyrroline-5-carboxylate  (cytosol)
   Genes: gvg:HMPREF0421_20704

16. rxn05776, EC 3.4.11.5
   L-Proline -> H2O  (cytosol)
   Genes: rsa:RSal33209_1811

Genes: hdi:HDIA_0807, lagg:B0E33_10030, gvh:HMPREF9231_0705, gvg:HMPREF0421_20704, rsa:RSal33209_1811, bac:BamMC406_5161, cig:E7741_00380, nsh:GXM_10276, gvg:HMPREF0421_20325, car:cauri_1343, frf:LO80_03075, gvh:HMPREF9231_1231